AGORA2 Mycobacterium abscessus M152: Nucleotide salvage pathway
Organism: Mycobacterium abscessus M152
4 reactions and 4 genes.
Reactions are grouped by the subsystem they have in other AGORA2 strains.

reaction | equation | compartment | EC | gene rule | PMID
Adenine Phosphoribosyltransferase | Adenine + 5-Phospho-alpha-D-ribose 1-diphosphate -> AMP + Diphosphate | cytoplasm | 2.4.2.7, 2.4.2.8 | Y1I_RS0116905 | -
Guanine Phosphoribosyltransferase | Guanine + 5-Phospho-alpha-D-ribose 1-diphosphate -> GMP + Diphosphate | cytoplasm | 2.4.2.22, 2.4.2.7, 2.4.2.8 | Y1I_RS0100705 | -
Hypoxanthine Phosphoribosyltransferase (Hypoxanthine) | Hypoxanthine + 5-Phospho-alpha-D-ribose 1-diphosphate -> IMP + Diphosphate | cytoplasm | 2.4.2.8 | Y1I_RS0100705 | -
uracil phosphoribosyltransferase | 5-Phospho-alpha-D-ribose 1-diphosphate + uracil -> Diphosphate + UMP | cytoplasm | 2.4.2.9 | Y1I_RS0117130 and (Y1I_RS0117130 or Y1I_RS0108115) | -

Genes: Y1I_RS0116905, Y1I_RS0100705, Y1I_RS0117130, Y1I_RS0108115